One subsystem of HT29_Zielinski_2017_core (PhysiCelldFBA/dfba_sbml_models), a genome-scale metabolic model of Homo sapiens: 3 reactions and 5 genes.
The model file names no subsystems; reactions are grouped by the subsystem or pathway that their identifiers have in BiGG, VMH, KEGG or MetaCyc, so a group may be only a fragment of its pathway.

- Tyr-194 of apo-glycogenin protein (primer for glycogen synthesis) + 8 UDPglucose → primed glycogenin (glycogenin-8[1,4-Glc]) + 8 H+ + 8 UDP in the cytosol. glycogenin self-glucosylation, encoded by (GYG1 and GYS2) or (GYG2 and GYS1) or (GYG1 and GYS1) or (GYG2 and GYS2).
- primed glycogenin (glycogenin-8[1,4-Glc]) + 3 UDPglucose → glycogen, structure 1 (glycogenin-11[1,4-Glc]) + 3 H+ + 3 UDP in the cytosol. glycogen synthase (ggn -> glygn1), encoded by (GYG1 and GYS2) or (GYG2 and GYS2) or (GYG1 and GYS1) or (GYG2 and GYS1).
- glycogen, structure 1 (glycogenin-11[1,4-Glc]) → glycogen, structure 2 (glycogenin-1,6-{7[1,4-Glc], 4[1,4-Glc]}) in the cytosol. 1,4-alpha-glucan branching enzyme (glygn1 -> glygn2), encoded by GBE1.

Subsystem: Starch and sucrose metabolism